Pathway: Metabolic pathways - Prescottella soli (part 5 of 5)
KEGG pathway psow01100
Organism: Prescottella soli (Prokaryotes > Bacteria > Actinomycetota > Prescottella)
Derived from the reference map by orthology, which does not show that the pathway is active here.
Only part of this genome's gene assignments is listed here.

## Further reactions
* Undecaprenyl-diphospho-N-acetylmuramoyl-L-alanyl-D-glutamyl-meso-2,6-diaminopimeloyl-D-alanyl-D-alanine <=> Undecaprenyl-diphospho-N-acetylmuramoyl-(N-acetylglucosamine)-L-alanyl-D-glutamyl-meso-2,6-diaminopimeloyl-D-alanyl-D-alanine. Undecaprenyl-diphospho-N-acetylmuramoyl-L-alanyl-D-glutamyl-meso-2,6-diaminopimeloyl-D-alanyl-D-alanine + UDP-N-acetyl-alpha-D-glucosamine <=> Undecaprenyl-diphospho-N-acetylmuramoyl-(N-acetylglucosamine)-L-alanyl-D-glutamyl-meso-2,6-diaminopimeloyl-D-alanyl-D-alanine + UDP (R05032, EC 2.4.1.227). Catalysed by UDP-N-acetylglucosamine--N-acetylmuramyl-(pentapeptide) pyrophosphoryl-undecaprenol N-acetylglucosamine transferase: murG (ABI214_24715).
* Sucrose <=> D-Glucose + D-Fructose. Sucrose + H2O <=> D-Fructose + D-Glucose (R00801, EC 3.2.1.20). Catalysed by alpha-glucosidase: ABI214_23385.
* Cellobiose <=> D-Glucose. Cellobiose + H2O <=> 2 D-Glucose (R00306, EC 3.2.1.21). Catalysed by beta-glucosidase: ABI214_00700.
* Cellodextrin <=> Cellobiose. Cellodextrin + (n-2) H2O <=> (n-2) D-Glucose + Cellobiose (R02887, EC 3.2.1.21). Catalysed by beta-glucosidase: ABI214_00700.
* beta-D-Glucoside <=> D-Glucose. beta-D-Glucoside + H2O <=> D-Glucose + ROH (R03527, EC 3.2.1.21). Catalysed by beta-glucosidase: ABI214_00700.
* D-Glucuronolactone <=> D-Glucarate. D-Glucuronolactone + NAD+ + 2 H2O <=> D-Glucarate + NADH + H+ (R02957, EC 1.2.1.3). Catalysed by aldehyde dehydrogenase (NAD+): ABI214_17345.
* Indole-3-acetaldehyde <=> Indole-3-acetate. Indole-3-acetaldehyde + NAD+ + H2O <=> Indole-3-acetate + NADH + H+ (R02678, EC 1.2.1.3). Catalysed by aldehyde dehydrogenase (NAD+): ABI214_17345.
* (Indol-3-yl)acetamide <=> Indole-3-acetate. (Indol-3-yl)acetamide + H2O <=> Indole-3-acetate + Ammonia (R03096, EC 3.5.1.4). Catalysed by amidase: ABI214_12495, ABI214_13290.
* Phenylacetyl-CoA <=> Phenylacetic acid. Phenylacetyl-CoA + H2O <=> Phenylacetic acid + CoA (R09840, EC 3.1.2.-). Catalysed by acyl-CoA thioesterase: paaI (ABI214_17205).
* 3-Oxoadipate <=> 2-Maleylacetate. 3-Oxoadipate + NAD+ <=> 2-Maleylacetate + NADH + H+ (R02988, EC 1.3.1.32). Catalysed by maleylacetate reductase: ABI214_07980.
* 3-Oxoadipate <=> 2-Maleylacetate. 3-Oxoadipate + NADP+ <=> 2-Maleylacetate + NADPH + H+ (R02989, EC 1.3.1.32). Catalysed by maleylacetate reductase: ABI214_07980.
* 3,4-Dihydroxyphenylacetaldehyde <=> 3,4-Dihydroxyphenylacetate. 3,4-Dihydroxyphenylacetaldehyde + NAD+ + H2O <=> 3,4-Dihydroxyphenylacetate + NADH + H+ (R03300, EC 1.2.1.39). Catalysed by phenylacetaldehyde dehydrogenase: ABI214_19945.
* Nicotinate D-ribonucleotide <=> Deamino-NAD+. Deamino-NAD+ + H2O <=> AMP + Nicotinate D-ribonucleotide (R03004, EC 3.6.1.22). Catalysed by NAD+ diphosphatase: nudC (ABI214_21900).
* dGDP <=> dGTP. dGTP + Pyruvate <=> dGDP + Phosphoenolpyruvate (R01858, EC 2.7.1.40). Catalysed by pyruvate kinase: pyk.
* dGDP <=> dGMP. ATP + dGMP <=> ADP + dGDP (R02090, EC 2.7.4.8). Catalysed by guanylate kinase: gmk.
* dCDP <=> dCMP. ATP + dCMP <=> ADP + dCDP (R01665, EC 2.7.4.25). Catalysed by CMP/dCMP kinase: cmk.
* L-Alanine <=> Pyruvate. L-Alanine + NAD+ + H2O <=> Pyruvate + Ammonia + NADH + H+ (R00396, EC 1.4.1.1). Catalysed by alanine dehydrogenase: ald (ABI214_22430).
* L-Alanine <=> D-Alanine (R00401, EC 5.1.1.1). Catalysed by alanine racemase: alr (ABI214_20380).
* Formyl-CoA <=> Oxalyl-CoA. Oxalyl-CoA <=> Formyl-CoA + CO2 (R01908, EC 4.1.1.8). Catalysed by oxalyl-CoA decarboxylase: oxc (ABI214_06350).
* Formate <=> Oxalate. Oxalate <=> Formate + CO2 (R00522, EC 4.1.1.2). Catalysed by oxalate decarboxylase: ABI214_00185.
* L-Citrulline <=> L-Arginine. L-Arginine + H2O <=> L-Citrulline + Ammonia (R00552, EC 3.5.3.6). Catalysed by arginine deiminase: ABI214_07315.
* 4-Guanidinobutanamide <=> 4-Guanidinobutanoate. 4-Guanidinobutanamide + H2O <=> 4-Guanidinobutanoate + Ammonia (R03180, EC 3.5.1.4). Catalysed by amidase: ABI214_12495, ABI214_13290.
* Indole <=> L-Tryptophan. L-Serine + Indole <=> L-Tryptophan + H2O (R00674, EC 4.2.1.20). Catalysed by tryptophan synthase alpha chain: trpA.
* Pyridoxal phosphate <=> Pyridoxamine phosphate. Pyridoxamine phosphate + H2O + Oxygen <=> Pyridoxal phosphate + Ammonia + Hydrogen peroxide (R00277, EC 1.4.3.5). Catalysed by pyridoxamine 5'-phosphate oxidase: pdxH.
* Tryptamine <=> Indole-3-acetaldehyde. Tryptamine + H2O + Oxygen <=> Indole-3-acetaldehyde + Ammonia + Hydrogen peroxide (R02173, EC 1.4.3.4). Catalysed by monoamine oxidase: ABI214_04975.
* 3-Hydroxy-9,10-secoandrosta-1,3,5(10)-triene-9,17-dione <=> 3,4-Dihydroxy-9,10-secoandrosta-1,3,5(10)-triene-9,17-dione. 3-Hydroxy-9,10-secoandrosta-1,3,5(10)-triene-9,17-dione + Reduced FMN + Oxygen <=> 3,4-Dihydroxy-9,10-secoandrosta-1,3,5(10)-triene-9,17-dione + FMN + H2O (R09819, EC 1.14.14.12). Catalysed by 3-hydroxy-9,10-secoandrosta-1,3,5(10)-triene-9,17-dione monooxygenase reductase component: ABI214_15715.
* 3,4-Dihydroxy-9,10-secoandrosta-1,3,5(10)-triene-9,17-dione <=> 3-Hydroxy-5,9,17-trioxo-4,5:9,10-disecoandrosta-1(10),2-dien-4-oate. 3,4-Dihydroxy-9,10-secoandrosta-1,3,5(10)-triene-9,17-dione + Oxygen <=> 3-Hydroxy-5,9,17-trioxo-4,5:9,10-disecoandrosta-1(10),2-dien-4-oate (R04597, EC 1.13.11.25). Catalysed by 3,4-dihydroxy-9,10-secoandrosta-1,3,5(10)-triene-9,17-dione 4,5-dioxygenase: hsaC (ABI214_10410), bphC (ABI214_15740), bphC (ABI214_17980).
* 3-[(3aS,4S,7aS)-7a-Methyl-1,5-dioxo-octahydro-1H-inden-4-yl]propanoate <=> 3-[(3aS,4S,7aS)-7a-Methyl-1,5-dioxo-octahydro-1H-inden-4-yl]propanoyl-CoA. ATP + 3-[(3aS,4S,7aS)-7a-Methyl-1,5-dioxo-octahydro-1H-inden-4-yl]propanoate + CoA <=> AMP + Diphosphate + 3-[(3aS,4S,7aS)-7a-Methyl-1,5-dioxo-octahydro-1H-inden-4-yl]propanoyl-CoA (R10769, EC 6.2.1.41). Catalysed by HIP---CoA ligase: ABI214_10130.
* 7,8-Diaminononanoate <=> 8-Amino-7-(carboxyamino)nonanoate. 7,8-Diaminononanoate + CO2 <=> 8-Amino-7-(carboxyamino)nonanoate (R12933, EC 6.3.3.3). Catalysed by dethiobiotin synthetase: bioD.
* 3-Hydroxypimeloyl-CoA <=> 3-Oxopimeloyl-CoA. 3-Hydroxypimeloyl-CoA + NAD+ <=> 3-Oxopimeloyl-CoA + NADH + H+ (R05305, EC 1.1.1.35). Catalysed by 3-hydroxyacyl-CoA dehydrogenase / enoyl-CoA hydratase / 3-hydroxybutyryl-CoA epimerase: ABI214_11985.
* 3-Oxopimeloyl-CoA <=> Glutaryl-CoA. 3-Oxopimeloyl-CoA + CoA <=> Glutaryl-CoA + Acetyl-CoA (R05586, EC 2.3.1.16). Catalysed by acetyl-CoA acyltransferase: ABI214_16680.
* ADP-glucose <=> alpha-Maltose 1-phosphate. ADP-glucose + D-Glucose 1-phosphate <=> ADP + alpha-Maltose 1-phosphate (R11530, EC 2.4.1.342). Catalysed by alpha-maltose-1-phosphate synthase: glgA (ABI214_05950).
* alpha-Maltose 1-phosphate <=> Amylose. alpha-Maltose 1-phosphate + Amylose(n) <=> Orthophosphate + Amylose(n+2) (R09994, EC 2.4.99.16). Catalysed by starch synthase (maltosyl-transferring): ABI214_05085.
* Maltose <=> D-Glucose. Maltose + H2O <=> 2 D-Glucose (R00028, EC 3.2.1.20). Catalysed by alpha-glucosidase: ABI214_23385.
* Naringenin <=> Naringenin 7-O-beta-D-glucoside. Naringenin 7-O-beta-D-glucoside + H2O <=> Naringenin + beta-D-Glucose (R13081, EC 3.2.1.21). Catalysed by beta-glucosidase: ABI214_00700.
* Tyramine <=> 4-Hydroxyphenylacetaldehyde. Tyramine + H2O + Oxygen <=> 4-Hydroxyphenylacetaldehyde + Ammonia + Hydrogen peroxide (R02382, EC 1.4.3.4). Catalysed by monoamine oxidase: ABI214_04975.
* (S)-4-Hydroxymandelonitrile <=> Dhurrin. Dhurrin + H2O <=> (S)-4-Hydroxymandelonitrile + beta-D-Glucose (R10035, EC 3.2.1.21). Catalysed by beta-glucosidase: ABI214_00700.
* Sphinganine 1-phosphate <=> Ethanolamine phosphate. Sphinganine 1-phosphate <=> Ethanolamine phosphate + Hexadecanal (R02464, EC 4.1.2.27). Catalysed by sphinganine-1-phosphate aldolase: ABI214_11550.
* Reduced FMN <=> Dimethylbenzimidazole. Reduced FMN + Oxygen <=> Dimethylbenzimidazole + D-Erythrose 4-phosphate + H2O (R09083, EC 1.13.11.79). Catalysed by 5,6-dimethylbenzimidazole synthase: bluB (ABI214_22270).
* S-(Hydroxymethyl)glutathione <=> S-Formylglutathione. S-(Hydroxymethyl)glutathione + NAD+ <=> S-Formylglutathione + NADH + H+ (R06983, EC 1.1.1.284). Catalysed by S-(hydroxymethyl)glutathione dehydrogenase / alcohol dehydrogenase: ABI214_08190.
* Dopamine <=> 3,4-Dihydroxyphenylacetaldehyde. Dopamine + H2O + Oxygen <=> 3,4-Dihydroxyphenylacetaldehyde + Ammonia + Hydrogen peroxide (R04300, EC 1.4.3.4). Catalysed by monoamine oxidase: ABI214_04975.
* 3-Methoxytyramine <=> 3-Methoxy-4-hydroxyphenylacetaldehyde. 3-Methoxytyramine + H2O + Oxygen <=> 3-Methoxy-4-hydroxyphenylacetaldehyde + Hydrogen peroxide + Ammonia (R04890, EC 1.4.3.4). Catalysed by monoamine oxidase: ABI214_04975.
* 5-Oxoproline <=> L-Glutamate. ATP + 5-Oxoproline + 2 H2O <=> ADP + Orthophosphate + L-Glutamate (R00251, EC 3.5.2.9). Catalysed by 5-oxoprolinase (ATP-hydrolysing): ABI214_10615.
* Propanoate <=> Propanoyl-CoA. ATP + Propanoate + CoA <=> AMP + Diphosphate + Propanoyl-CoA (R00925, EC 6.2.1.1, 6.2.1.17). Catalysed by acetyl-CoA synthetase: acs; propionyl-CoA synthetase: ABI214_08600.
* Glycerone <=> Glycerone phosphate. Phosphoenolpyruvate + Glycerone <=> Pyruvate + Glycerone phosphate (R01012, EC 2.7.1.121). Catalysed by phosphoenolpyruvate---glycerone phosphotransferase subunit DhaL: dhaL (ABI214_00585).
* 4-Aminobutyraldehyde <=> 4-Aminobutanoate. 4-Aminobutyraldehyde + NADP+ + H2O <=> 4-Aminobutanoate + NADPH + H+ (R01986, EC 1.2.1.3). Catalysed by aldehyde dehydrogenase (NAD+): ABI214_17345.
* 4-Aminobutyraldehyde <=> 4-Aminobutanoate. 4-Aminobutyraldehyde + NAD+ + H2O <=> 4-Aminobutanoate + NADH + H+ (R02549, EC 1.2.1.3). Catalysed by aldehyde dehydrogenase (NAD+): ABI214_17345.
* L-Noradrenaline <=> 3,4-Dihydroxymandelaldehyde. L-Noradrenaline + H2O + Oxygen <=> 3,4-Dihydroxymandelaldehyde + Ammonia + Hydrogen peroxide (R02532, EC 1.4.3.4). Catalysed by monoamine oxidase: ABI214_04975.
* 3,4-Dihydroxymandelaldehyde <=> L-Adrenaline. L-Adrenaline + H2O + Oxygen <=> 3,4-Dihydroxymandelaldehyde + Methylamine + Hydrogen peroxide (R02919, EC 1.4.3.4). Catalysed by monoamine oxidase: ABI214_04975.
* L-Metanephrine <=> 3-Methoxy-4-hydroxyphenylglycolaldehyde. L-Metanephrine + H2O + Oxygen <=> 3-Methoxy-4-hydroxyphenylglycolaldehyde + Hydrogen peroxide + Methylamine (R04894, EC 1.4.3.4). Catalysed by monoamine oxidase: ABI214_04975.
* 3,4-Dihydroxymandelaldehyde <=> 3,4-Dihydroxyphenylethyleneglycol. 3,4-Dihydroxyphenylethyleneglycol + NAD+ <=> 3,4-Dihydroxymandelaldehyde + NADH + H+ (R04880, EC 1.1.1.1). Catalysed by S-(hydroxymethyl)glutathione dehydrogenase / alcohol dehydrogenase: ABI214_08190; alcohol dehydrogenase, propanol-preferring: ABI214_25060.
* L-Normetanephrine <=> 3-Methoxy-4-hydroxyphenylglycolaldehyde. L-Normetanephrine + H2O + Oxygen <=> 3-Methoxy-4-hydroxyphenylglycolaldehyde + Ammonia + Hydrogen peroxide (R04893, EC 1.4.3.4). Catalysed by monoamine oxidase: ABI214_04975.
* L-Glutamate 5-semialdehyde <=> L-Glutamate. L-Glutamate 5-semialdehyde + NAD+ + H2O <=> L-Glutamate + NADH + H+ (R00245, EC 1.2.1.88). Catalysed by 1-pyrroline-5-carboxylate dehydrogenase: pruA.
* 3'-Phosphoadenylyl sulfate <=> Adenylyl sulfate. 3'-Phosphoadenylyl sulfate + H2O <=> Adenylyl sulfate + Orthophosphate (R00508, EC 3.1.3.7). Catalysed by 3'(2'), 5'-bisphosphate nucleotidase: ABI214_12845.
* sn-Glycerol 3-phosphate <=> Glycerol. ATP + Glycerol <=> ADP + sn-Glycerol 3-phosphate (R00847, EC 2.7.1.30). Catalysed by glycerol kinase: glpK (ABI214_21055).
* Ethanolamine <=> Acetaldehyde. Ethanolamine <=> Acetaldehyde + Ammonia (R00749, EC 4.3.1.7). Catalysed by ethanolamine ammonia-lyase large subunit: ABI214_19905; ethanolamine ammonia-lyase small subunit: eutC (ABI214_19910).
* CDP-diacylglycerol <=> Phosphatidylglycerophosphate. CDP-diacylglycerol + sn-Glycerol 3-phosphate <=> CMP + Phosphatidylglycerophosphate (R01801, EC 2.7.8.5). Catalysed by CDP-diacylglycerol---glycerol-3-phosphate 3-phosphatidyltransferase: pgsA (ABI214_04120).
* D-Glucose 6-phosphate <=> D-Glucose. ATP + D-Glucose <=> ADP + D-Glucose 6-phosphate (R00299, EC 2.7.1.2). Catalysed by glucokinase: ABI214_24565.
* D-Glucose 6-phosphate <=> D-Fructose 6-phosphate (R00771, EC 5.3.1.9). Catalysed by glucose-6-phosphate isomerase: pgi.
* Cys-Gly <=> Glycine + L-Cysteine. Cys-Gly + H2O <=> L-Cysteine + Glycine (R00899, EC 3.4.11.2). Catalysed by aminopeptidase N: pepN (ABI214_14725), pepN (ABI214_23410).
* R-S-Cysteinylglycine <=> S-Substituted L-cysteine. R-S-Cysteinylglycine + H2O <=> S-Substituted L-cysteine + Glycine (R04951, EC 3.4.11.2). Catalysed by aminopeptidase N: pepN.
* Glutathione disulfide <=> Glutathione. Hydrogen peroxide + 2 Glutathione <=> Glutathione disulfide + 2 H2O (R00274, EC 1.11.1.9). Catalysed by glutathione peroxidase: ABI214_22900.
* L-Fuculose 1-phosphate <=> Glycerone phosphate. L-Fuculose 1-phosphate <=> Glycerone phosphate + (S)-Lactaldehyde (R02262, EC 4.1.2.17). Catalysed by L-fuculose-phosphate aldolase: ABI214_10590.
* Peptide <=> L-Proline. Peptide + H2O <=> L-Proline + Peptide (R00135, EC 3.4.11.5). Catalysed by proline iminopeptidase: pip (ABI214_24295).
* L-Asparagine <=> L-Aspartate. ATP + L-Aspartate + L-Glutamine + H2O <=> AMP + Diphosphate + L-Asparagine + L-Glutamate (R00578, EC 6.3.5.4). Catalysed by asparagine synthase (glutamine-hydrolysing): ABI214_11635.
* ITP <=> IMP. ITP + H2O <=> IMP + Diphosphate (R00720, EC 3.6.1.66). Catalysed by XTP/dITP diphosphohydrolase: rdgB.
* ITP <=> IDP. ATP + IDP <=> ADP + ITP (R00722, EC 2.7.4.6). Catalysed by nucleoside-diphosphate kinase: ndk.
* Ethanol <=> Acetaldehyde. Ethanol + NAD+ <=> Acetaldehyde + NADH + H+ (R00754, EC 1.1.1.1). Catalysed by S-(hydroxymethyl)glutathione dehydrogenase / alcohol dehydrogenase: ABI214_08190; alcohol dehydrogenase, propanol-preferring: ABI214_25060.
* D-Ribose <=> D-Ribose 5-phosphate. ATP + D-Ribose <=> ADP + D-Ribose 5-phosphate (R01051, EC 2.7.1.15). Catalysed by ribokinase: ABI214_23625.
* Butanal <=> Butanoyl-CoA. Butanal + CoA + NAD+ <=> Butanoyl-CoA + NADH + H+ (R01172, EC 1.2.1.10). Catalysed by acetaldehyde dehydrogenase: ABI214_10440.
* Cob(I)alamin <=> Cobamide coenzyme. ATP + Cob(I)alamin <=> Triphosphate + Cobamide coenzyme (R01492, EC 2.5.1.17). Catalysed by cob(I)alamin adenosyltransferase: cobO.
* Pyridoxal <=> Pyridoxamine. Pyridoxamine + H2O + Oxygen <=> Pyridoxal + Ammonia + Hydrogen peroxide (R01710, EC 1.4.3.5). Catalysed by pyridoxamine 5'-phosphate oxidase: pdxH.
* Pyridoxal <=> Pyridoxine. Pyridoxine + Oxygen <=> Pyridoxal + Hydrogen peroxide (R01711, EC 1.4.3.5). Catalysed by pyridoxamine 5'-phosphate oxidase: pdxH.
* O-Acetyl-L-homoserine <=> L-Homoserine. Acetyl-CoA + L-Homoserine <=> CoA + O-Acetyl-L-homoserine (R01776, EC 2.3.1.31). Catalysed by homoserine O-succinyltransferase/O-acetyltransferase: metA.
* Imidazole-4-acetaldehyde <=> Imidazole-4-acetate. Imidazole-4-acetaldehyde + NAD+ + H2O <=> Imidazole-4-acetate + NADH + H+ (R04065, EC 1.2.1.3). Catalysed by aldehyde dehydrogenase (NAD+): ABI214_17345.
* N-Methylhistamine <=> Methylimidazole acetaldehyde. N-Methylhistamine + H2O + Oxygen <=> Methylimidazole acetaldehyde + Ammonia + Hydrogen peroxide (R04674, EC 1.4.3.4). Catalysed by monoamine oxidase: ABI214_04975.
* Nicotinamide D-ribonucleotide <=> NAD+. NAD+ + H2O <=> AMP + Nicotinamide D-ribonucleotide (R00103, EC 3.6.1.22). Catalysed by NAD+ diphosphatase: nudC.
* Nicotinamide D-ribonucleotide <=> NAD+. ATP + Nicotinamide D-ribonucleotide <=> Diphosphate + NAD+ (R00137, EC 2.7.7.18). Catalysed by nicotinate-nucleotide adenylyltransferase: nadD.
* Deoxycytidine <=> Deoxyuridine. Deoxycytidine + H2O <=> Deoxyuridine + Ammonia (R02485, EC 3.5.4.5). Catalysed by cytidine deaminase: ABI214_20970.
* beta-D-Fructose 6-phosphate <=> alpha-D-Glucose 6-phosphate. alpha-D-Glucose 6-phosphate <=> beta-D-Fructose 6-phosphate (R02740, EC 5.3.1.9). Catalysed by glucose-6-phosphate isomerase: pgi.
* 2-Deoxy-D-ribose 5-phosphate <=> D-Glyceraldehyde 3-phosphate. 2-Deoxy-D-ribose 5-phosphate <=> D-Glyceraldehyde 3-phosphate + Acetaldehyde (R01066, EC 4.1.2.4). Catalysed by deoxyribose-phosphate aldolase: deoC (ABI214_18920).
* 2-Deoxy-D-ribose 5-phosphate <=> Deoxyribose. 2-Deoxy-D-ribose 5-phosphate + ADP <=> Deoxyribose + ATP (R02750, EC 2.7.1.15). Catalysed by ribokinase: ABI214_23625.
* 3-Oxoacyl-[acyl-carrier protein] <=> (3R)-3-Hydroxyacyl-[acyl-carrier protein]. (3R)-3-Hydroxyacyl-[acyl-carrier protein] + NADP+ <=> 3-Oxoacyl-[acyl-carrier protein] + NADPH + H+ (R02767, EC 1.1.1.100). Catalysed by 3-oxoacyl-[acyl-carrier protein] reductase: ABI214_21115.
* UDP-N-acetylmuramoyl-L-alanine <=> UDP-N-acetylmuramoyl-L-alanyl-D-glutamate. ATP + UDP-N-acetylmuramoyl-L-alanine + D-Glutamate <=> ADP + Orthophosphate + UDP-N-acetylmuramoyl-L-alanyl-D-glutamate (R02783, EC 6.3.2.9). Catalysed by UDP-N-acetylmuramoylalanine--D-glutamate ligase: murD (ABI214_24705).
* UDP-N-acetylmuramoyl-L-alanyl-gamma-D-glutamyl-L-lysine <=> UDPMurNAc(oyl-L-Ala-D-gamma-Glu-L-Lys-D-Ala-D-Ala). ATP + UDP-N-acetylmuramoyl-L-alanyl-gamma-D-glutamyl-L-lysine + D-Alanyl-D-alanine <=> ADP + Orthophosphate + UDPMurNAc(oyl-L-Ala-D-gamma-Glu-L-Lys-D-Ala-D-Ala) (R04573, EC 6.3.2.10). Catalysed by UDP-N-acetylmuramoyl-tripeptide--D-alanyl-D-alanine ligase: murF.
* UDPMurNAc(oyl-L-Ala-D-gamma-Glu-L-Lys-D-Ala-D-Ala) <=> MurAc(oyl-L-Ala-D-gamma-Glu-L-Lys-D-Ala-D-Ala)-diphospho-undecaprenol. UDPMurNAc(oyl-L-Ala-D-gamma-Glu-L-Lys-D-Ala-D-Ala) + di-trans,poly-cis-Undecaprenyl phosphate <=> UMP + MurAc(oyl-L-Ala-D-gamma-Glu-L-Lys-D-Ala-D-Ala)-diphospho-undecaprenol (R05629, EC 2.7.8.13). Catalysed by phospho-N-acetylmuramoyl-pentapeptide-transferase: mraY.
* MurAc(oyl-L-Ala-D-gamma-Glu-L-Lys-D-Ala-D-Ala)-diphospho-undecaprenol <=> Undecaprenyl-diphospho-N-acetylmuramoyl-(N-acetylglucosamine)-L-alanyl-gamma-D-glutamyl-L-lysyl-D-alanyl-D-alanine. MurAc(oyl-L-Ala-D-gamma-Glu-L-Lys-D-Ala-D-Ala)-diphospho-undecaprenol + UDP-N-acetyl-alpha-D-glucosamine <=> Undecaprenyl-diphospho-N-acetylmuramoyl-(N-acetylglucosamine)-L-alanyl-gamma-D-glutamyl-L-lysyl-D-alanyl-D-alanine + UDP (R05662, EC 2.4.1.227). Catalysed by UDP-N-acetylglucosamine--N-acetylmuramyl-(pentapeptide) pyrophosphoryl-undecaprenol N-acetylglucosamine transferase: murG.
* XTP <=> Xanthosine 5'-phosphate. XTP + H2O <=> Xanthosine 5'-phosphate + Diphosphate (R02720, EC 3.6.1.66). Catalysed by XTP/dITP diphosphohydrolase: rdgB.
* 5-Hydroxyindoleacetaldehyde <=> Serotonin. Serotonin + H2O + Oxygen <=> 5-Hydroxyindoleacetaldehyde + Ammonia + Hydrogen peroxide (R02908, EC 1.4.3.4). Catalysed by monoamine oxidase: ABI214_04975.
* Pantetheine <=> Pantetheine 4'-phosphate. ATP + Pantetheine <=> ADP + Pantetheine 4'-phosphate (R02971, EC 2.7.1.33). Catalysed by type I pantothenate kinase: coaA.
* UDP-N-acetylmuramoyl-L-alanine <=> UDP-N-acetylmuramate. ATP + UDP-N-acetylmuramate + L-Alanine <=> ADP + Orthophosphate + UDP-N-acetylmuramoyl-L-alanine (R03193, EC 6.3.2.8). Catalysed by UDP-N-acetylmuramate--alanine ligase: murC (ABI214_24720).
* 4-Trimethylammoniobutanal <=> 4-Trimethylammoniobutanoate. 4-Trimethylammoniobutanal + NAD+ + H2O <=> 4-Trimethylammoniobutanoate + NADH + H+ (R03283, EC 1.2.1.3). Catalysed by aldehyde dehydrogenase (NAD+): ABI214_17345.
* 3-Hydroxyphenylacetate <=> 3,4-Dihydroxyphenylacetate. 3-Hydroxyphenylacetate + Oxygen + NADH + H+ <=> 3,4-Dihydroxyphenylacetate + NAD+ + H2O (R03299, EC 1.14.14.9). Catalysed by flavin reductase (NADH): hpaC.
* 2-Carboxy-2,5-dihydro-5-oxofuran-2-acetate <=> 3-Carboxy-cis,cis-muconate (R03307, EC 5.5.1.2). Catalysed by 3-carboxy-cis,cis-muconate cycloisomerase: pcaB (ABI214_21445).
* 3-Carboxy-cis,cis-muconate <=> 3,4-Dihydroxybenzoate. 3,4-Dihydroxybenzoate + Oxygen <=> 3-Carboxy-cis,cis-muconate (R01631, EC 1.13.11.3). Catalysed by protocatechuate 3,4-dioxygenase, alpha subunit: pcaG (ABI214_12390), pcaG (ABI214_21450); protocatechuate 3,4-dioxygenase, beta subunit: pcaH (ABI214_12395), pcaH (ABI214_21455).
* 2-Carboxy-2,5-dihydro-5-oxofuran-2-acetate <=> 2-Oxo-2,3-dihydrofuran-5-acetate. 2-Carboxy-2,5-dihydro-5-oxofuran-2-acetate <=> 2-Oxo-2,3-dihydrofuran-5-acetate + CO2 (R03470, EC 4.1.1.44). Catalysed by 3-oxoadipate enol-lactonase / 4-carboxymuconolactone decarboxylase: pcaD.
* Carbamate <=> Carbamoyl phosphate. ATP + Carbamate <=> ADP + Carbamoyl phosphate (R01395, EC 6.3.5.5). Catalysed by carbamoyl-phosphate synthase large subunit: carB; carbamoyl-phosphate synthase small subunit: carA.
* Aminoacetone <=> Methylglyoxal. Aminoacetone + H2O + Oxygen <=> Methylglyoxal + Ammonia + Hydrogen peroxide (R02529, EC 1.4.3.4). Catalysed by monoamine oxidase: ABI214_04975.
* Phylloquinone <=> Phylloquinol. Phylloquinone + NADH + H+ <=> Phylloquinol + NAD+ (R03816, EC 1.6.5.2). Catalysed by NAD(P)H dehydrogenase (quinone): wrbA.
* Glutaminyl-tRNA <=> L-Glutamyl-tRNA(Gln). Glutaminyl-tRNA + L-Glutamate + Orthophosphate + ADP <=> L-Glutamyl-tRNA(Gln) + L-Glutamine + ATP + H2O (R03905, EC 6.3.5.7). Catalysed by aspartyl-tRNA(Asn)/glutamyl-tRNA(Gln) amidotransferase subunit A: ABI214_12000; aspartyl-tRNA(Asn)/glutamyl-tRNA(Gln) amidotransferase subunit B: gatB (ABI214_22560); aspartyl-tRNA(Asn)/glutamyl-tRNA(Gln) amidotransferase subunit C: gatC (ABI214_22515).
* 3-Hydroxyisovaleryl-CoA <=> 3-Methylcrotonyl-CoA. 3-Hydroxyisovaleryl-CoA <=> 3-Methylcrotonyl-CoA + H2O (R04137, EC 4.2.1.17). Catalysed by enoyl-CoA hydratase: ABI214_06020; 3-hydroxyacyl-CoA dehydrogenase / enoyl-CoA hydratase / 3-hydroxybutyryl-CoA epimerase: ABI214_11985.
* (2S,3S)-3-Hydroxy-2-methylbutanoyl-CoA <=> 2-Methylacetoacetyl-CoA. (2S,3S)-3-Hydroxy-2-methylbutanoyl-CoA + NAD+ <=> 2-Methylacetoacetyl-CoA + NADH + H+ (R04203, EC 1.1.1.35). Catalysed by 3-hydroxyacyl-CoA dehydrogenase / enoyl-CoA hydratase / 3-hydroxybutyryl-CoA epimerase: ABI214_11985.
* (2S,3S)-3-Hydroxy-2-methylbutanoyl-CoA <=> 2-Methylbut-2-enoyl-CoA. (2S,3S)-3-Hydroxy-2-methylbutanoyl-CoA <=> 2-Methylbut-2-enoyl-CoA + H2O (R04204, EC 4.2.1.17). Catalysed by enoyl-CoA hydratase: ABI214_06020; 3-hydroxyacyl-CoA dehydrogenase / enoyl-CoA hydratase / 3-hydroxybutyryl-CoA epimerase: ABI214_11985.
* O-1-Alk-1-enyl-2-acyl-sn-glycero-3-phosphoethanolamine <=> 1-Alkenyl-2-acylglycerol. O-1-Alk-1-enyl-2-acyl-sn-glycero-3-phosphoethanolamine + H2O <=> 1-Alkenyl-2-acylglycerol + Ethanolamine phosphate (R07381, EC 3.1.4.3). Catalysed by phospholipase C: ABI214_23300.
* Phenylpropanoate <=> cis-3-(Carboxy-ethyl)-3,5-cyclo-hexadiene-1,2-diol. Phenylpropanoate + Oxygen + NADH + H+ <=> cis-3-(Carboxy-ethyl)-3,5-cyclo-hexadiene-1,2-diol + NAD+ (R06782, EC 1.14.12.19). Catalysed by 3-phenylpropionate/trans-cinnamate dioxygenase ferredoxin reductase component: ABI214_16520.
* cis-3-(Carboxy-ethyl)-3,5-cyclo-hexadiene-1,2-diol <=> 3-(2,3-Dihydroxyphenyl)propanoate. cis-3-(Carboxy-ethyl)-3,5-cyclo-hexadiene-1,2-diol + NAD+ <=> 3-(2,3-Dihydroxyphenyl)propanoate + NADH + H+ (R06784, EC 1.3.1.87). Catalysed by 2,3-dihydroxy-2,3-dihydrophenylpropionate dehydrogenase: hcaB.
* 5-Hydroxyindoleacetaldehyde <=> 5-Hydroxyindoleacetate. 5-Hydroxyindoleacetaldehyde + NAD+ + H2O <=> 5-Hydroxyindoleacetate + H+ + NADH (R04903, EC 1.2.1.3). Catalysed by aldehyde dehydrogenase (NAD+): ABI214_17345.
* 5-Hydroxykynurenamine <=> 4,6-Dihydroxyquinoline. 5-Hydroxykynurenamine + H2O + Oxygen <=> 4,6-Dihydroxyquinoline + Ammonia + Hydrogen peroxide + H2O (R04908, EC 1.4.3.4). Catalysed by monoamine oxidase: ABI214_04975.
* Selenohomocysteine <=> L-Selenomethionine. Selenohomocysteine + 5-Methyltetrahydropteroyltri-L-glutamate <=> L-Selenomethionine + Tetrahydropteroyltri-L-glutamate (R09365, EC 2.1.1.13, 2.1.1.14). Catalysed by 5-methyltetrahydrofolate--homocysteine methyltransferase: metH; 5-methyltetrahydropteroyltriglutamate--homocysteine methyltransferase: metE.
* L-Selenomethionine <=> Selenomethionyl-tRNA(Met). ATP + L-Selenomethionine + tRNA(Met) <=> AMP + Diphosphate + Selenomethionyl-tRNA(Met) (R04773, EC 6.1.1.10). Catalysed by methionyl-tRNA synthetase: metG (ABI214_07250).
* trans-3-Chloroacrylic acid <=> trans-3-Chloroallyl aldehyde. trans-3-Chloroallyl aldehyde + H2O <=> trans-3-Chloroacrylic acid + 2 H+ (R05237, EC 1.2.1.3). Catalysed by aldehyde dehydrogenase (NAD+): ABI214_17345.
* trans-3-Chloroallyl aldehyde <=> trans-3-Chloro-2-propene-1-ol. trans-3-Chloro-2-propene-1-ol + NAD+ <=> trans-3-Chloroallyl aldehyde + NADH + H+ (R05233, EC 1.1.1.1). Catalysed by S-(hydroxymethyl)glutathione dehydrogenase / alcohol dehydrogenase: ABI214_08190; alcohol dehydrogenase, propanol-preferring: ABI214_25060.
* cis-3-Chloroacrylic acid <=> cis-3-Chloroallyl aldehyde. cis-3-Chloroallyl aldehyde + H2O <=> cis-3-Chloroacrylic acid + 2 H+ (R05238, EC 1.2.1.3). Catalysed by aldehyde dehydrogenase (NAD+): ABI214_17345.
* cis-3-Chloroallyl aldehyde <=> cis-3-Chloro-2-propene-1-ol. cis-3-Chloro-2-propene-1-ol + NAD+ <=> cis-3-Chloroallyl aldehyde + NADH + H+ (R05234, EC 1.1.1.1). Catalysed by S-(hydroxymethyl)glutathione dehydrogenase / alcohol dehydrogenase: ABI214_08190; alcohol dehydrogenase, propanol-preferring: ABI214_25060.
* Chloroacetic acid <=> Chloroacetaldehyde. Chloroacetaldehyde + NAD+ + H2O <=> Chloroacetic acid + NADH + H+ (R05286, EC 1.2.1.3). Catalysed by aldehyde dehydrogenase (NAD+): ABI214_17345.
* 2-Chloromaleylacetate <=> 2-Maleylacetate. 2-Chloromaleylacetate + NADH <=> 2-Maleylacetate + NAD+ + Cl- (R05355, EC 1.3.1.32). Catalysed by maleylacetate reductase: ABI214_07980.
* cis-2-Chloro-4-carboxymethylenebut-2-en-1,4-olide <=> 2-Chloromaleylacetate. cis-2-Chloro-4-carboxymethylenebut-2-en-1,4-olide + H2O <=> 2-Chloromaleylacetate (R05511, EC 3.1.1.45). Catalysed by carboxymethylenebutenolidase: ABI214_09715.
* Cobalt-precorrin 3 <=> Cobalt-precorrin 4. Cobalt-precorrin 3 + S-Adenosyl-L-methionine <=> Cobalt-precorrin 4 + S-Adenosyl-L-homocysteine (R05809, EC 2.1.1.131). Catalysed by precorrin-2 C20-methyltransferase / precorrin-3B C17-methyltransferase: cobJ.
* Phenanthrene-3,4-diol <=> 2-Hydroxy-2H-benzo[h]chromene-2-carboxylate. Phenanthrene-3,4-diol + Oxygen <=> 2-Hydroxy-2H-benzo[h]chromene-2-carboxylate (R05650, EC 1.13.11.-). Catalysed by extradiol dioxygenase: ABI214_10630.
* 4-Fluoromuconolactone <=> 2-Maleylacetate. 4-Fluoromuconolactone + H2O <=> 2-Maleylacetate + Hydrofluoric acid (R08121, EC 3.1.1.45). Catalysed by carboxymethylenebutenolidase: ABI214_09715.
* FADH2 <=> FAD. FADH2 + NAD+ <=> FAD + NADH + H+ (R09748, EC 1.5.1.36). Catalysed by flavin reductase (NADH): hpaC.
* Reduced riboflavin <=> Riboflavin. Reduced riboflavin + NAD+ <=> Riboflavin + NADH + H+ (R09750, EC 1.5.1.36). Catalysed by flavin reductase (NADH): hpaC.
* Linamarin <=> Acetone cyanohydrin. Linamarin + H2O <=> Acetone cyanohydrin + beta-D-Glucose (R10040, EC 3.2.1.21). Catalysed by beta-glucosidase: ABI214_00700.
* Biotin sulfoxide <=> Biotin. Biotin sulfoxide + NADPH + H+ <=> Biotin + NADP+ + H2O (R10127, EC 1.-.-.-). Catalysed by biotin/methionine sulfoxide reductase: ABI214_03475.
* (S)-2-Aminobutanoate <=> 2-Oxobutanoate. (S)-2-Aminobutanoate + 2-Oxoglutarate <=> 2-Oxobutanoate + L-Glutamate (R10991, EC 2.6.1.42). Catalysed by branched-chain amino acid aminotransferase: ABI214_24410.
* (S)-2-Aminobutanoate <=> gamma-L-Glutamyl-L-2-aminobutyrate. ATP + L-Glutamate + (S)-2-Aminobutanoate <=> ADP + Orthophosphate + gamma-L-Glutamyl-L-2-aminobutyrate (R10993, EC 6.3.2.2). Catalysed by glutamate---cysteine ligase: egtA.
* Daidzin <=> Daidzein. Daidzin + H2O <=> Daidzein + beta-D-Glucose (R13051, EC 3.2.1.21). Catalysed by beta-glucosidase: ABI214_00700.

## Other genes on the map
* atpB (ABI214_05205): F-type H+-transporting ATPase subunit a [K02108]
* ABI214_05200: ATP synthase F0 subunit C [K02110]
* atpA (ABI214_05185): F-type H+/Na+-transporting ATPase subunit alpha [K02111; EC 7.1.2.2, 7.2.2.1]
* atpD (ABI214_05175): F-type H+/Na+-transporting ATPase subunit beta [K02112; EC 7.1.2.2, 7.2.2.1]
* ABI214_05180: F0F1 ATP synthase subunit gamma [K02115]
* ctaD (ABI214_12120): cytochrome c oxidase subunit I [K02274; EC 7.1.1.9]
* ctaD (ABI214_18435): cytochrome c oxidase subunit I [K02274; EC 7.1.1.9]
* ctaD (ABI214_22385): cytochrome c oxidase subunit I [K02274; EC 7.1.1.9]
* ABI214_13825: penicillin-binding protein 2 [K05364]
* zomB (ABI214_13010): arabinofuranosyltransferase [K13687; EC 2.4.2.-]
* ABI214_00745: acyl-CoA desaturase [K22769; EC 1.14.19.-]

## Modules complete in this genome
* Lysine biosynthesis, DAP dehydrogenase pathway, aspartate => lysine (M00526)
* Valine/isoleucine biosynthesis, pyruvate => valine / 2-oxobutanoate => isoleucine (M00019)
* Serine biosynthesis, glycerate-3P => serine (M00020)
* Cysteine biosynthesis, serine => cysteine (M00021)
* Shikimate pathway, phosphoenolpyruvate + erythrose-4P => chorismate (M00022)
* Histidine biosynthesis, PRPP => histidine (M00026)
* Ornithine biosynthesis, glutamate => ornithine (M00028)
* De novo purine biosynthesis, PRPP + glutamine => IMP (M00048)
* Adenine ribonucleotide biosynthesis, IMP => ADP,ATP (M00049)
* Ectoine biosynthesis, aspartate => ectoine (M00033)
* beta-Oxidation, acyl-CoA synthesis (M00086)
* Histidine degradation, histidine => N-formiminoglutamate => glutamate (M00045)
* Succinate dehydrogenase, prokaryotes (M00149)
* Citrate cycle, first carbon oxidation, oxaloacetate => 2-oxoglutarate (M00010)
* Citrate cycle, second carbon oxidation, 2-oxoglutarate => oxaloacetate (M00011)
* Glyoxylate cycle (M00012)
* Glycolysis, core module involving three-carbon compounds (M00002)
* Gluconeogenesis, oxaloacetate => fructose-6P (M00003)
* Pentose phosphate pathway, oxidative phase, glucose-6P => ribulose-5P (M00006)
* Glycolysis (Embden-Meyerhof pathway), glucose => pyruvate (M00001)
* Pentose phosphate pathway, non-oxidative phase, fructose-6P => ribose-5P (M00007)
* Proline biosynthesis, glutamate => proline (M00015)
* Lysine biosynthesis, succinyl-DAP pathway, aspartate => lysine (M00016)
* Coenzyme A biosynthesis, pantothenate => CoA (M00120)
* Cobalamin biosynthesis, cobyrinate a,c-diamide => cobalamin (M00122)
* Biotin biosynthesis, pimeloyl-ACP/CoA => biotin (M00123)
* Assimilatory sulfate reduction, sulfate => H2S (M00176)
* Trans-cinnamate degradation, trans-cinnamate => acetyl-CoA (M00545)
* Cytochrome c oxidase, prokaryotes (M00155)
* UDP-Glc biosynthesis, Glc => UDP-Glc (M00549)
* Glycine cleavage system (M00621)
* Galactose degradation, Leloir pathway, galactose => alpha-D-glucose-1P (M00632)
* UDP-Gal biosynthesis, Gal => UDP-Gal (M00554)
* Catechol ortho-cleavage, catechol => 3-oxoadipate (M00568)
* Isoleucine biosynthesis, threonine => 2-oxobutanoate => isoleucine (M00570)
* F-type ATPase, prokaryotes and chloroplasts (M00157)
* Phosphate acetyltransferase-acetate kinase pathway, acetyl-CoA => acetate (M00579)
* Leucine biosynthesis, 2-oxoisovalerate => 2-oxoisocaproate (M00432)
* Fatty acid biosynthesis, elongation (M00083)
* Pyruvate oxidation, pyruvate => acetyl-CoA (M00307)
* beta-Oxidation (M00087)
* dTDP-L-Rha biosynthesis, Glc-1P => dTDP-L-Rha (M00793)
* Glycogen biosynthesis, glucose-1P => glycogen/starch (M00854)
* Lipoic acid biosynthesis, plants and bacteria, octanoyl-ACP => dihydrolipoyl-E2/H (M00881)
* Pyrimidine deoxyribonucleotide biosynthesis, UDP => dTTP (M00938)
* Proline metabolism (M00972)
* UDP-GlcNAc biosynthesis, prokaryotes, Fru-6P => UDP-GlcNAc (M00909)
* Pyridoxal phosphate biosynthesis, R5P + glyceraldehyde-3P + glutamine => pyridoxal-P (M00916)
* UDP-MurNAc biosynthesis, Fru-6P => UDP-MurNAc (M00995)
* Mycolic acid biosynthesis, meromycolic acid + alpha-carboxyacyl-CoA + trehalose => TMM => TDM/mAGP/GMM (M00887)
* UDP-Galf biosynthesis, UDP-Glc => UDP-Galf (M01004)
* Meromycolic acid biosynthesis, initiation and elongation FAS II (KasA) (M00885)
* Methylcitrate cycle (M00982)
* GDP-Man biosynthesis, Fru-6P => GDP-Man (M01000)
